The Consensus Genome-Scale Metabolic Model of Yeast (hongzhonglu/digital_cell_course): Glycerophospholipid metabolism (part 2 of 2)
Organism: Saccharomyces cerevisiae S288C
146 reactions and 20 genes.

73. LPC phospholipase B (16:0), ER membrane (r_3030), EC 3.1.1.5
   H2O + 1-acylglycerophosphocholine (16:0) => H+ + palmitate + sn-glycero-3-phosphocholine  (endoplasmic reticulum membrane)
   Genes: NTE1 [YML059C]
   Evidence: PMID 22345606

74. PE methyltransferase (1-16:1, 2-16:1), ER membrane (r_2489), EC 2.1.1.17, 2.1.1.71
   S-adenosyl-L-methionine + phosphatidylethanolamine (1-16:1, 2-16:1) => H+ + S-adenosyl-L-homocysteine + phosphatidyl-N-methylethanolamine (1-16:1, 2-16:1)  (endoplasmic reticulum membrane)
   Genes: CHO2 [YGR157W] or OPI3 [YJR073C]
   Evidence: PMID 22345606

75. phosphatidyl-N-methylethanolamine methyltransferase (1-16:1, 2-16:1), ER membrane (r_2497), EC 2.1.1.17, 2.1.1.71
   S-adenosyl-L-methionine + phosphatidyl-N-methylethanolamine (1-16:1, 2-16:1) => H+ + S-adenosyl-L-homocysteine + phosphatidyl-N,N-dimethylethanolamine (1-16:1, 2-16:1)  (endoplasmic reticulum membrane)
   Genes: OPI3 [YJR073C]
   Evidence: PMID 22345606

76. phosphatidyl-N,N-dimethylethanolamine methyltransferase (1-16:1, 2-16:1), ER membrane (r_2505), EC 2.1.1.17, 2.1.1.71
   S-adenosyl-L-methionine + phosphatidyl-N,N-dimethylethanolamine (1-16:1, 2-16:1) => H+ + S-adenosyl-L-homocysteine + phosphatidylcholine (1-16:1, 2-16:1)  (endoplasmic reticulum membrane)
   Genes: OPI3 [YJR073C]
   Evidence: PMID 22345606

77. PC phospholipase B (1-16:1, 2-16:1), ER membrane (r_3023), EC 3.1.1.5
   H2O + phosphatidylcholine (1-16:1, 2-16:1) => H+ + palmitoleate + 1-acylglycerophosphocholine (16:1)  (endoplasmic reticulum membrane)
   Genes: NTE1 [YML059C]
   Evidence: PMID 22345606

78. LPC phospholipase B (16:1), ER membrane (r_3031), EC 3.1.1.5
   H2O + 1-acylglycerophosphocholine (16:1) => H+ + palmitoleate + sn-glycero-3-phosphocholine  (endoplasmic reticulum membrane)
   Genes: NTE1 [YML059C]
   Evidence: PMID 22345606

79. PE methyltransferase (1-18:0, 2-16:1), ER membrane (r_2490), EC 2.1.1.17, 2.1.1.71
   S-adenosyl-L-methionine + phosphatidylethanolamine (1-18:0, 2-16:1) => H+ + S-adenosyl-L-homocysteine + phosphatidyl-N-methylethanolamine (1-18:0, 2-16:1)  (endoplasmic reticulum membrane)
   Genes: CHO2 [YGR157W] or OPI3 [YJR073C]
   Evidence: PMID 22345606

80. phosphatidyl-N-methylethanolamine methyltransferase (1-18:0, 2-16:1), ER membrane (r_2498), EC 2.1.1.17, 2.1.1.71
   S-adenosyl-L-methionine + phosphatidyl-N-methylethanolamine (1-18:0, 2-16:1) => H+ + S-adenosyl-L-homocysteine + phosphatidyl-N,N-dimethylethanolamine (1-18:0, 2-16:1)  (endoplasmic reticulum membrane)
   Genes: OPI3 [YJR073C]
   Evidence: PMID 22345606

81. phosphatidyl-N,N-dimethylethanolamine methyltransferase (1-18:0, 2-16:1), ER membrane (r_2506), EC 2.1.1.17, 2.1.1.71
   S-adenosyl-L-methionine + phosphatidyl-N,N-dimethylethanolamine (1-18:0, 2-16:1) => H+ + S-adenosyl-L-homocysteine + phosphatidylcholine (1-18:0, 2-16:1)  (endoplasmic reticulum membrane)
   Genes: OPI3 [YJR073C]
   Evidence: PMID 22345606

82. PC phospholipase B (1-18:0, 2-16:1), ER membrane (r_3024), EC 3.1.1.5
   H2O + phosphatidylcholine (1-18:0, 2-16:1) => H+ + palmitoleate + 1-acylglycerophosphocholine (18:0)  (endoplasmic reticulum membrane)
   Genes: NTE1 [YML059C]
   Evidence: PMID 22345606

83. LPC phospholipase B (18:0), ER membrane (r_3032), EC 3.1.1.5
   H2O + 1-acylglycerophosphocholine (18:0) => H+ + stearate + sn-glycero-3-phosphocholine  (endoplasmic reticulum membrane)
   Genes: NTE1 [YML059C]
   Evidence: PMID 22345606

84. PE methyltransferase (1-18:1, 2-16:1), ER membrane (r_2491), EC 2.1.1.17, 2.1.1.71
   S-adenosyl-L-methionine + phosphatidylethanolamine (1-18:1, 2-16:1) => H+ + S-adenosyl-L-homocysteine + phosphatidyl-N-methylethanolamine (1-18:1, 2-16:1)  (endoplasmic reticulum membrane)
   Genes: CHO2 [YGR157W] or OPI3 [YJR073C]
   Evidence: PMID 22345606

85. phosphatidyl-N-methylethanolamine methyltransferase (1-18:1, 2-16:1), ER membrane (r_2499), EC 2.1.1.17, 2.1.1.71
   S-adenosyl-L-methionine + phosphatidyl-N-methylethanolamine (1-18:1, 2-16:1) => H+ + S-adenosyl-L-homocysteine + phosphatidyl-N,N-dimethylethanolamine (1-18:1, 2-16:1)  (endoplasmic reticulum membrane)
   Genes: OPI3 [YJR073C]
   Evidence: PMID 22345606

86. phosphatidyl-N,N-dimethylethanolamine methyltransferase (1-18:1, 2-16:1), ER membrane (r_2507), EC 2.1.1.17, 2.1.1.71
   S-adenosyl-L-methionine + phosphatidyl-N,N-dimethylethanolamine (1-18:1, 2-16:1) => H+ + S-adenosyl-L-homocysteine + phosphatidylcholine (1-18:1, 2-16:1)  (endoplasmic reticulum membrane)
   Genes: OPI3 [YJR073C]
   Evidence: PMID 22345606

87. PC phospholipase B (1-18:1, 2-16:1), ER membrane (r_3025), EC 3.1.1.5
   H2O + phosphatidylcholine (1-18:1, 2-16:1) => H+ + palmitoleate + 1-acylglycerophosphocholine (18:1)  (endoplasmic reticulum membrane)
   Genes: NTE1 [YML059C]
   Evidence: PMID 22345606

88. LPC phospholipase B (18:1), ER membrane (r_3033), EC 3.1.1.5
   H2O + 1-acylglycerophosphocholine (18:1) => H+ + oleate + sn-glycero-3-phosphocholine  (endoplasmic reticulum membrane)
   Genes: NTE1 [YML059C]
   Evidence: PMID 22345606

89. PE methyltransferase (1-16:0, 2-18:1), ER membrane (r_2492), EC 2.1.1.17, 2.1.1.71
   S-adenosyl-L-methionine + phosphatidylethanolamine (1-16:0, 2-18:1) => H+ + S-adenosyl-L-homocysteine + phosphatidyl-N-methylethanolamine (1-16:0, 2-18:1)  (endoplasmic reticulum membrane)
   Genes: CHO2 [YGR157W] or OPI3 [YJR073C]
   Evidence: PMID 22345606

90. phosphatidyl-N-methylethanolamine methyltransferase (1-16:0, 2-18:1), ER membrane (r_2500), EC 2.1.1.17, 2.1.1.71
   S-adenosyl-L-methionine + phosphatidyl-N-methylethanolamine (1-16:0, 2-18:1) => H+ + S-adenosyl-L-homocysteine + phosphatidyl-N,N-dimethylethanolamine (1-16:0, 2-18:1)  (endoplasmic reticulum membrane)
   Genes: OPI3 [YJR073C]
   Evidence: PMID 22345606

91. phosphatidyl-N,N-dimethylethanolamine methyltransferase (1-16:0, 2-18:1), ER membrane (r_2508), EC 2.1.1.17, 2.1.1.71
   S-adenosyl-L-methionine + phosphatidyl-N,N-dimethylethanolamine (1-16:0, 2-18:1) => H+ + S-adenosyl-L-homocysteine + phosphatidylcholine (1-16:0, 2-18:1)  (endoplasmic reticulum membrane)
   Genes: OPI3 [YJR073C]
   Evidence: PMID 22345606

92. PC phospholipase B (1-16:0, 2-18:1), ER membrane (r_3026), EC 3.1.1.5
   H2O + phosphatidylcholine (1-16:0, 2-18:1) => H+ + oleate + 1-acylglycerophosphocholine (16:0)  (endoplasmic reticulum membrane)
   Genes: NTE1 [YML059C]
   Evidence: PMID 22345606

93. PE methyltransferase (1-16:1, 2-18:1), ER membrane (r_2493), EC 2.1.1.17, 2.1.1.71
   S-adenosyl-L-methionine + phosphatidylethanolamine (1-16:1, 2-18:1) => H+ + S-adenosyl-L-homocysteine + phosphatidyl-N-methylethanolamine (1-16:1, 2-18:1)  (endoplasmic reticulum membrane)
   Genes: CHO2 [YGR157W] or OPI3 [YJR073C]
   Evidence: PMID 22345606

94. phosphatidyl-N-methylethanolamine methyltransferase (1-16:1, 2-18:1), ER membrane (r_2501), EC 2.1.1.17, 2.1.1.71
   S-adenosyl-L-methionine + phosphatidyl-N-methylethanolamine (1-16:1, 2-18:1) => H+ + S-adenosyl-L-homocysteine + phosphatidyl-N,N-dimethylethanolamine (1-16:1, 2-18:1)  (endoplasmic reticulum membrane)
   Genes: OPI3 [YJR073C]
   Evidence: PMID 22345606

95. phosphatidyl-N,N-dimethylethanolamine methyltransferase (1-16:1, 2-18:1), ER membrane (r_2509), EC 2.1.1.17, 2.1.1.71
   S-adenosyl-L-methionine + phosphatidyl-N,N-dimethylethanolamine (1-16:1, 2-18:1) => H+ + S-adenosyl-L-homocysteine + phosphatidylcholine (1-16:1, 2-18:1)  (endoplasmic reticulum membrane)
   Genes: OPI3 [YJR073C]
   Evidence: PMID 22345606

96. PC phospholipase B (1-16:1, 2-18:1), ER membrane (r_3027), EC 3.1.1.5
   H2O + phosphatidylcholine (1-16:1, 2-18:1) => H+ + oleate + 1-acylglycerophosphocholine (16:1)  (endoplasmic reticulum membrane)
   Genes: NTE1 [YML059C]
   Evidence: PMID 22345606

97. PE methyltransferase (1-18:0, 2-18:1), ER membrane (r_2494), EC 2.1.1.17, 2.1.1.71
   S-adenosyl-L-methionine + phosphatidylethanolamine (1-18:0, 2-18:1) => H+ + S-adenosyl-L-homocysteine + phosphatidyl-N-methylethanolamine (1-18:0, 2-18:1)  (endoplasmic reticulum membrane)
   Genes: CHO2 [YGR157W] or OPI3 [YJR073C]
   Evidence: PMID 22345606

98. phosphatidyl-N-methylethanolamine methyltransferase (1-18:0, 2-18:1), ER membrane (r_2502), EC 2.1.1.17, 2.1.1.71
   S-adenosyl-L-methionine + phosphatidyl-N-methylethanolamine (1-18:0, 2-18:1) => H+ + S-adenosyl-L-homocysteine + phosphatidyl-N,N-dimethylethanolamine (1-18:0, 2-18:1)  (endoplasmic reticulum membrane)
   Genes: OPI3 [YJR073C]
   Evidence: PMID 22345606

99. phosphatidyl-N,N-dimethylethanolamine methyltransferase (1-18:0, 2-18:1), ER membrane (r_2510), EC 2.1.1.17, 2.1.1.71
   S-adenosyl-L-methionine + phosphatidyl-N,N-dimethylethanolamine (1-18:0, 2-18:1) => H+ + S-adenosyl-L-homocysteine + phosphatidylcholine (1-18:0, 2-18:1)  (endoplasmic reticulum membrane)
   Genes: OPI3 [YJR073C]
   Evidence: PMID 22345606

100. PC phospholipase B (1-18:0, 2-18:1), ER membrane (r_3028), EC 3.1.1.5
   H2O + phosphatidylcholine (1-18:0, 2-18:1) => H+ + oleate + 1-acylglycerophosphocholine (18:0)  (endoplasmic reticulum membrane)
   Genes: NTE1 [YML059C]
   Evidence: PMID 22345606

101. PE methyltransferase (1-18:1, 2-18:1), ER membrane (r_2495), EC 2.1.1.17, 2.1.1.71
   S-adenosyl-L-methionine + phosphatidylethanolamine (1-18:1, 2-18:1) => H+ + S-adenosyl-L-homocysteine + phosphatidyl-N-methylethanolamine (1-18:1, 2-18:1)  (endoplasmic reticulum membrane)
   Genes: CHO2 [YGR157W] or OPI3 [YJR073C]
   Evidence: PMID 22345606

102. phosphatidyl-N-methylethanolamine methyltransferase (1-18:1, 2-18:1), ER membrane (r_2503), EC 2.1.1.17, 2.1.1.71
   S-adenosyl-L-methionine + phosphatidyl-N-methylethanolamine (1-18:1, 2-18:1) => H+ + S-adenosyl-L-homocysteine + phosphatidyl-N,N-dimethylethanolamine (1-18:1, 2-18:1)  (endoplasmic reticulum membrane)
   Genes: OPI3 [YJR073C]
   Evidence: PMID 22345606

103. phosphatidyl-N,N-dimethylethanolamine methyltransferase (1-18:1, 2-18:1), ER membrane (r_2511), EC 2.1.1.17, 2.1.1.71
   S-adenosyl-L-methionine + phosphatidyl-N,N-dimethylethanolamine (1-18:1, 2-18:1) => H+ + S-adenosyl-L-homocysteine + phosphatidylcholine (1-18:1, 2-18:1)  (endoplasmic reticulum membrane)
   Genes: OPI3 [YJR073C]
   Evidence: PMID 22345606

104. PC phospholipase B (1-18:1, 2-18:1), ER membrane (r_3029), EC 3.1.1.5
   H2O + phosphatidylcholine (1-18:1, 2-18:1) => H+ + oleate + 1-acylglycerophosphocholine (18:1)  (endoplasmic reticulum membrane)
   Genes: NTE1 [YML059C]
   Evidence: PMID 22345606

105. cholinephosphotransferase (1-16:0, 2-16:1), ER membrane (r_2528), EC 2.7.8.1, 2.7.8.2
   diglyceride (1-16:0, 2-16:1) + CDP-choline => H+ + CMP + phosphatidylcholine (1-16:0, 2-16:1)  (endoplasmic reticulum membrane)
   Genes: EPT1 [YHR123W] or CPT1 [YNL130C]
   Evidence: PMID 22345606

106. cholinephosphotransferase (1-16:1, 2-16:1), ER membrane (r_2529), EC 2.7.8.1, 2.7.8.2
   diglyceride (1-16:1, 2-16:1) + CDP-choline => H+ + CMP + phosphatidylcholine (1-16:1, 2-16:1)  (endoplasmic reticulum membrane)
   Genes: EPT1 [YHR123W] or CPT1 [YNL130C]
   Evidence: PMID 22345606

107. cholinephosphotransferase (1-18:0, 2-16:1), ER membrane (r_2530), EC 2.7.8.1, 2.7.8.2
   diglyceride (1-18:0, 2-16:1) + CDP-choline => H+ + CMP + phosphatidylcholine (1-18:0, 2-16:1)  (endoplasmic reticulum membrane)
   Genes: EPT1 [YHR123W] or CPT1 [YNL130C]
   Evidence: PMID 22345606

108. cholinephosphotransferase (1-18:1, 2-16:1), ER membrane (r_2531), EC 2.7.8.1, 2.7.8.2
   diglyceride (1-18:1, 2-16:1) + CDP-choline => H+ + CMP + phosphatidylcholine (1-18:1, 2-16:1)  (endoplasmic reticulum membrane)
   Genes: EPT1 [YHR123W] or CPT1 [YNL130C]
   Evidence: PMID 22345606

109. cholinephosphotransferase (1-16:0, 2-18:1), ER membrane (r_2532), EC 2.7.8.1, 2.7.8.2
   diglyceride (1-16:0, 2-18:1) + CDP-choline => H+ + CMP + phosphatidylcholine (1-16:0, 2-18:1)  (endoplasmic reticulum membrane)
   Genes: EPT1 [YHR123W] or CPT1 [YNL130C]
   Evidence: PMID 22345606

110. cholinephosphotransferase (1-16:1, 2-18:1), ER membrane (r_2533), EC 2.7.8.1, 2.7.8.2
   diglyceride (1-16:1, 2-18:1) + CDP-choline => H+ + CMP + phosphatidylcholine (1-16:1, 2-18:1)  (endoplasmic reticulum membrane)
   Genes: EPT1 [YHR123W] or CPT1 [YNL130C]
   Evidence: PMID 22345606

111. cholinephosphotransferase (1-18:0, 2-18:1), ER membrane (r_2534), EC 2.7.8.1, 2.7.8.2
   diglyceride (1-18:0, 2-18:1) + CDP-choline => H+ + CMP + phosphatidylcholine (1-18:0, 2-18:1)  (endoplasmic reticulum membrane)
   Genes: EPT1 [YHR123W] or CPT1 [YNL130C]
   Evidence: PMID 22345606

112. cholinephosphotransferase (1-18:1, 2-18:1), ER membrane (r_2535), EC 2.7.8.1, 2.7.8.2
   diglyceride (1-18:1, 2-18:1) + CDP-choline => H+ + CMP + phosphatidylcholine (1-18:1, 2-18:1)  (endoplasmic reticulum membrane)
   Genes: EPT1 [YHR123W] or CPT1 [YNL130C]
   Evidence: PMID 22345606

113. CL (1-18:0, 2-16:1, 3-16:1, 4-16:1) phospholipase (1-position), mitochondrial membrane (r_2591), EC 3.5.1.-
   H2O + cardiolipin (1-18:0, 2-16:1, 3-16:1, 4-16:1) => H+ + monolysocardiolipin (2-16:1, 3-16:1, 4-16:1) + stearate  (mitochondrial membrane)
   Genes: CLD1 [YGR110W]
   Evidence: PMID 22345606

114. lysoPC acyltransferase (1-16:0, 2-16:1), mitochondrial membrane (r_2812)
   1-acylglycerophosphocholine (16:0) + palmitoleoyl-CoA(4-) => phosphatidylcholine (1-16:0, 2-16:1) + CoA  (mitochondrial membrane)

115. lysoPC acyltransferase (1-16:0, 2-18:1), mitochondrial membrane (r_2813)
   1-acylglycerophosphocholine (16:0) + oleoyl-CoA => phosphatidylcholine (1-16:0, 2-18:1) + CoA  (mitochondrial membrane)

116. lysoPC acyltransferase (1-16:1, 2-16:1), mitochondrial membrane (r_2814)
   1-acylglycerophosphocholine (16:1) + palmitoleoyl-CoA(4-) => phosphatidylcholine (1-16:1, 2-16:1) + CoA  (mitochondrial membrane)

117. lysoPC acyltransferase (1-16:1, 2-18:1), mitochondrial membrane (r_2815)
   1-acylglycerophosphocholine (16:1) + oleoyl-CoA => phosphatidylcholine (1-16:1, 2-18:1) + CoA  (mitochondrial membrane)

118. lysoPC acyltransferase (1-18:1, 2-16:1), mitochondrial membrane (r_2818)
   1-acylglycerophosphocholine (18:1) + palmitoleoyl-CoA(4-) => phosphatidylcholine (1-18:1, 2-16:1) + CoA  (mitochondrial membrane)

119. lysoPC acyltransferase (1-18:1, 2-18:1), mitochondrial membrane (r_2819)
   1-acylglycerophosphocholine (18:1) + oleoyl-CoA => phosphatidylcholine (1-18:1, 2-18:1) + CoA  (mitochondrial membrane)

120. PC phospholipase B (1-16:0, 2-16:1), cell envelope (r_3034), EC 3.1.1.5
   phosphatidylcholine (1-16:0, 2-16:1) + H2O => H+ + 1-acylglycerophosphocholine (16:0) + palmitoleate  (cell envelope)
   Genes: PLB1 [YMR008C]
   Evidence: PMID 22345606

121. LPC phospholipase B (16:0), cell envelope (r_3042), EC 3.1.1.5
   H2O + 1-acylglycerophosphocholine (16:0) => H+ + sn-glycero-3-phosphocholine + palmitate  (cell envelope)
   Genes: PLB1 [YMR008C]
   Evidence: PMID 22345606

122. PC phospholipase B (1-16:1, 2-16:1), cell envelope (r_3035), EC 3.1.1.5
   H2O + phosphatidylcholine (1-16:1, 2-16:1) => H+ + palmitoleate + 1-acylglycerophosphocholine (16:1)  (cell envelope)
   Genes: PLB1 [YMR008C]
   Evidence: PMID 22345606

123. LPC phospholipase B (16:1), cell envelope (r_3043), EC 3.1.1.5
   H2O + 1-acylglycerophosphocholine (16:1) => H+ + sn-glycero-3-phosphocholine + palmitoleate  (cell envelope)
   Genes: PLB1 [YMR008C]
   Evidence: PMID 22345606

124. PC phospholipase B (1-18:0, 2-16:1), cell envelope (r_3036), EC 3.1.1.5
   H2O + phosphatidylcholine (1-18:0, 2-16:1) => H+ + palmitoleate + 1-acylglycerophosphocholine (18:0)  (cell envelope)
   Genes: PLB1 [YMR008C]
   Evidence: PMID 22345606

125. LPC phospholipase B (18:0), cell envelope (r_3044), EC 3.1.1.5
   H2O + 1-acylglycerophosphocholine (18:0) => H+ + sn-glycero-3-phosphocholine + stearate  (cell envelope)
   Genes: PLB1 [YMR008C]
   Evidence: PMID 22345606

126. PC phospholipase B (1-18:1, 2-16:1), cell envelope (r_3037), EC 3.1.1.5
   H2O + phosphatidylcholine (1-18:1, 2-16:1) => H+ + palmitoleate + 1-acylglycerophosphocholine (18:1)  (cell envelope)
   Genes: PLB1 [YMR008C]
   Evidence: PMID 22345606

127. LPC phospholipase B (18:1), cell envelope (r_3045), EC 3.1.1.5
   H2O + 1-acylglycerophosphocholine (18:1) => H+ + sn-glycero-3-phosphocholine + oleate  (cell envelope)
   Genes: PLB1 [YMR008C]
   Evidence: PMID 22345606

128. PC phospholipase B (1-16:0, 2-18:1), cell envelope (r_3038), EC 3.1.1.5
   H2O + phosphatidylcholine (1-16:0, 2-18:1) => H+ + 1-acylglycerophosphocholine (16:0) + oleate  (cell envelope)
   Genes: PLB1 [YMR008C]
   Evidence: PMID 22345606

129. PC phospholipase B (1-16:1, 2-18:1), cell envelope (r_3039), EC 3.1.1.5
   H2O + phosphatidylcholine (1-16:1, 2-18:1) => H+ + 1-acylglycerophosphocholine (16:1) + oleate  (cell envelope)
   Genes: PLB1 [YMR008C]
   Evidence: PMID 22345606

130. PC phospholipase B (1-18:0, 2-18:1), cell envelope (r_3040), EC 3.1.1.5
   H2O + phosphatidylcholine (1-18:0, 2-18:1) => H+ + 1-acylglycerophosphocholine (18:0) + oleate  (cell envelope)
   Genes: PLB1 [YMR008C]
   Evidence: PMID 22345606

131. PC phospholipase B (1-18:1, 2-18:1), cell envelope (r_3041), EC 3.1.1.5
   H2O + phosphatidylcholine (1-18:1, 2-18:1) => H+ + 1-acylglycerophosphocholine (18:1) + oleate  (cell envelope)
   Genes: PLB1 [YMR008C]
   Evidence: PMID 22345606

132. PE phospholipase B (1-16:0, 2-16:1), cell envelope (r_3046), EC 3.1.1.5
   H2O + phosphatidylethanolamine (1-16:0, 2-16:1) => H+ + palmitoleate + 1-acylglycerophosphoethanolamine (16:0)  (cell envelope)
   Genes: PLB2 [YMR006C] or PLB1 [YMR008C]
   Evidence: PMID 22345606

133. LPE phospholipase B (16:0), cell envelope (r_3054), EC 3.1.1.5
   H2O + 1-acylglycerophosphoethanolamine (16:0) => H+ + palmitate + sn-glycero-3-phosphoethanolamine  (cell envelope)
   Genes: PLB2 [YMR006C] or PLB1 [YMR008C]
   Evidence: PMID 22345606

134. PE phospholipase B (1-16:1, 2-16:1), cell envelope (r_3047), EC 3.1.1.5
   H2O + phosphatidylethanolamine (1-16:1, 2-16:1) => H+ + palmitoleate + 1-acylglycerophosphoethanolamine (16:1)  (cell envelope)
   Genes: PLB2 [YMR006C] or PLB1 [YMR008C]
   Evidence: PMID 22345606

135. LPE phospholipase B (16:1), cell envelope (r_3055), EC 3.1.1.5
   H2O + 1-acylglycerophosphoethanolamine (16:1) => H+ + palmitoleate + sn-glycero-3-phosphoethanolamine  (cell envelope)
   Genes: PLB2 [YMR006C] or PLB1 [YMR008C]
   Evidence: PMID 22345606

136. PE phospholipase B (1-18:0, 2-16:1), cell envelope (r_3048), EC 3.1.1.5
   H2O + phosphatidylethanolamine (1-18:0, 2-16:1) => H+ + palmitoleate + 1-acylglycerophosphoethanolamine (18:0)  (cell envelope)
   Genes: PLB2 [YMR006C] or PLB1 [YMR008C]
   Evidence: PMID 22345606

137. LPE phospholipase B (18:0), cell envelope (r_3056), EC 3.1.1.5
   H2O + 1-acylglycerophosphoethanolamine (18:0) => H+ + stearate + sn-glycero-3-phosphoethanolamine  (cell envelope)
   Genes: PLB2 [YMR006C] or PLB1 [YMR008C]
   Evidence: PMID 22345606

138. PE phospholipase B (1-18:1, 2-16:1), cell envelope (r_3049), EC 3.1.1.5
   H2O + phosphatidylethanolamine (1-18:1, 2-16:1) => H+ + palmitoleate + 1-acylglycerophosphoethanolamine (18:1)  (cell envelope)
   Genes: PLB2 [YMR006C] or PLB1 [YMR008C]
   Evidence: PMID 22345606

139. LPE phospholipase B (18:1), cell envelope (r_3057), EC 3.1.1.5
   H2O + 1-acylglycerophosphoethanolamine (18:1) => H+ + oleate + sn-glycero-3-phosphoethanolamine  (cell envelope)
   Genes: PLB2 [YMR006C] or PLB1 [YMR008C]
   Evidence: PMID 22345606

140. PE phospholipase B (1-16:0, 2-18:1), cell envelope (r_3050), EC 3.1.1.5
   H2O + phosphatidylethanolamine (1-16:0, 2-18:1) => H+ + oleate + 1-acylglycerophosphoethanolamine (16:0)  (cell envelope)
   Genes: PLB2 [YMR006C] or PLB1 [YMR008C]
   Evidence: PMID 22345606

141. PE phospholipase B (1-16:1, 2-18:1), cell envelope (r_3051), EC 3.1.1.5
   H2O + phosphatidylethanolamine (1-16:1, 2-18:1) => H+ + oleate + 1-acylglycerophosphoethanolamine (16:1)  (cell envelope)
   Genes: PLB2 [YMR006C] or PLB1 [YMR008C]
   Evidence: PMID 22345606

142. PE phospholipase B (1-18:0, 2-18:1), cell envelope (r_3052), EC 3.1.1.5
   H2O + phosphatidylethanolamine (1-18:0, 2-18:1) => H+ + oleate + 1-acylglycerophosphoethanolamine (18:0)  (cell envelope)
   Genes: PLB2 [YMR006C] or PLB1 [YMR008C]
   Evidence: PMID 22345606

143. PE phospholipase B (1-18:1, 2-18:1), cell envelope (r_3053), EC 3.1.1.5
   H2O + phosphatidylethanolamine (1-18:1, 2-18:1) => H+ + oleate + 1-acylglycerophosphoethanolamine (18:1)  (cell envelope)
   Genes: PLB2 [YMR006C] or PLB1 [YMR008C]
   Evidence: PMID 22345606

144. MLCL (1-16:0, 2-18:1, 4-18:1):PC (1-18:0, 2-16:1) acyltransferase, mitochondrial membrane (r_2790), EC 2.3.1.23
   monolysocardiolipin (1-16:0, 2-18:1, 4-18:1) + phosphatidylcholine (1-18:0, 2-16:1) <=> cardiolipin (1-16:0, 2-18:1, 3-16:1, 4-18:1) + 1-acylglycerophosphocholine (18:0)  (mitochondrial membrane)
   Genes: TAZ1 [YPR140W]
   Evidence: PMID 22345606

145. lysoPC acyltransferase (1-18:0, 2-16:1), mitochondrial membrane (r_2816)
   1-acylglycerophosphocholine (18:0) + palmitoleoyl-CoA(4-) => phosphatidylcholine (1-18:0, 2-16:1) + CoA  (mitochondrial membrane)

146. lysoPC acyltransferase (1-18:0, 2-18:1), mitochondrial membrane (r_2817)
   1-acylglycerophosphocholine (18:0) + oleoyl-CoA => phosphatidylcholine (1-18:0, 2-18:1) + CoA  (mitochondrial membrane)